Path2Models BMID000000142170: Nicotinate and nicotinamide metabolism
Organism: Clostridium stercorarium subsp. stercorarium (strain ATCC 35414 / DSM 8532 / NCIMB 11754)
16 reactions and 10 genes.
The model assigns no subsystems; reactions are grouped by the KEGG pathway of their KEGG reaction, so a group may be only a fragment of its pathway. Arrows are two-way because the pipeline did not curate directions.

reaction | equation | compartment | EC | gene rule | PMID
L-aspartate:oxygen oxidoreductase | H(+) + hydrogen peroxide + Iminoaspartate <-> dioxygen + L-aspartate(1-) | intracellular | 1.4.3.16 | Cst_c27170 | -
L-aspartate:NADP+ oxidoreductase (deaminating) | H(+) + H(+) + Iminoaspartate + NADPH <-> L-aspartate(1-) + NADP(+) | intracellular | 1.4.1.21 | Cst_c27170 | -
L-aspartate:NAD+ oxidoreductase (deaminating) | H(+) + H(+) + NADH(2-) + Iminoaspartate <-> L-aspartate(1-) + NAD(+) | intracellular | 1.4.1.21 | Cst_c27170 | -
Deamido-NAD+:L-glutamine amido-ligase (AMP-forming) | H2O + ATP + deamido-NAD(2-) + L-glutamine zwitterion <-> H(+) + diphosphate(3-) + AMP + NAD(+) + L-glutamate | intracellular | 6.3.1.5, 6.3.5.1 | Cst_c15300 | -
ATP:nicotinamide-nucleotide adenylyltransferase | H(+) + ATP + beta-nicotinamide D-ribonucleotide <-> diphosphate(3-) + NAD(+) | intracellular | 2.7.7.1, 2.7.7.18 | Cst_c12160 | -
ATP:NAD+ 2'-phosphotransferase | H(+) + NADP(+) + ADP <-> ATP + NAD(+) | intracellular | 2.7.1.23 | Cst_c22450 | -
deamido-NAD+:ammonia ligase (AMP-forming) | H(+) + diphosphate(3-) + AMP + NAD(+) <-> NH4(+) + ATP + deamido-NAD(2-) | intracellular | 6.3.1.5, 6.3.5.1 | Cst_c15300 | -
ATP:nicotinamide-nucleotide adenylyltransferase | H(+) + nicotinate beta-D-ribonucleotide + ATP <-> diphosphate(3-) + deamido-NAD(2-) | intracellular | 2.7.7.1, 2.7.7.18 | Cst_c12160 | -
Nicotinate-nucleotide:pyrophosphate phosphoribosyltransferase (carboxylating) | 2 H(+) + 5-phosphoribosyl diphosphate + quinolinate(2-) <-> diphosphate(3-) + CO(2) + nicotinate beta-D-ribonucleotide | intracellular | 2.4.2.19 | Cst_c27160 | -
Nicotinate D-ribonucleotide phosphohydrolase | nicotinate beta-D-ribonucleotide + H2O <-> beta-D-ribosylnicotinate + phosphate | intracellular | 3.1.3.5 | Cst_c03730 or Cst_c18290 | -
Nicotinate D-ribonucleoside:orthophosphate ribosyltransferase | H(+) + nicotinate + alpha-D-ribose 1-phosphate(2-) <-> beta-D-ribosylnicotinate + phosphate | intracellular | 2.4.2.1 | Cst_c22020 | -
Nicotinate D-ribonucleotide:diphosphate phosphoribosyltransferase | H(+) + nicotinate + 5-phosphoribosyl diphosphate <-> diphosphate(3-) + nicotinate beta-D-ribonucleotide | intracellular | 2.4.2.11 | Cst_c25470 | -
NADPH:NAD+ oxidoreductase | NADPH + NAD(+) <-> NADH(2-) + NADP(+) | intracellular | 1.6.1.1, 1.6.1.2 | Cst_c22450 | -
glycerone phosphate:iminosuccinate alkyltransferase (cyclizing) | Iminoaspartate + glycerone phosphate <-> 2 H2O + quinolinate(2-) + phosphate | intracellular | 2.5.1.72 | Cst_c15870 | -
Nicotinamide ribonucleotide phosphohydrolase | H2O + beta-nicotinamide D-ribonucleotide <-> beta-nicotinamide D-riboside + phosphate | intracellular | 3.1.3.5 | Cst_c03730 or Cst_c18290 | -
N-Ribosylnicotinamide:orthophosphate ribosyltransferase | H(+) + nicotinamide + alpha-D-ribose 1-phosphate(2-) <-> beta-nicotinamide D-riboside + phosphate | intracellular | 2.4.2.1 | Cst_c22020 | -